bin_19 (msysbio/microbetag): superpathway of chorismate metabolism
Organism: an organism or community that the file does not name
4 reactions and 1 gene.
The model file names no subsystems; reactions are grouped by the subsystem or pathway that their identifiers have in BiGG, VMH, KEGG or MetaCyc, so a group may be only a fragment of its pathway.

1. GTP 7,8-8,9-dihydrolase, EC 3.5.4.16
   H2O + GTP → Formate + H+ + 7,8-Dihydroneopterin 3'-triphosphate  (cytosol)
   Genes: bin_19.peg.1615

2. 1,4-dihydroxy-2-naphthoate octaprenyltransferase, EC 2.5.1.74
   1-4-Dihydroxy-2-naphthoate + Farnesylfarnesylgeraniol → CO2 + PPi + 2-Demethylmenaquinol 8  (cytosol)

3. S-adenosylmethione:2-demthylmenaquinole methyltransferase (menaquinone 8), EC 2.1.1.163
   S-Adenosyl-L-methionine + 2-Demethylmenaquinol 8 → S-Adenosyl-homocysteine + H+ + Menaquinol 8  (cytosol)

4. 5-demethylubiquinone-8 methyltransferase, EC 2.1.1.64
   S-Adenosyl-L-methionine + 2-Octaprenyl-3-methyl-5-hydroxy-6-methoxy-1,4-benzoquinone → S-Adenosyl-homocysteine + H+ + Ubiquinol-8  (cytosol)